AGORA2 Bacteroides sartorii dnLKV3: NAD metabolism
Organism: Bacteroides sartorii dnLKV3
15 reactions and 12 genes.

reaction | equation | compartment | EC | gene rule | PMID
L-aspartate oxidase | L-aspartate + H2O + O2 => Hydrogen peroxide + Ammonium + Oxaloacetate | cytosol | 1.4.3.16 | C802_RS19650 | -
L-aspartate oxidase | L-aspartate + Fumarate => H+ + Iminoaspartate + Succinate | cytosol | 1.4.3.16 | - | -
quinolinate synthase | Dihydroxyacetone phosphate + Iminoaspartate => 2 H2O + phosphate + quinolinate(2-) | cytosol | 4.1.99.- | C802_RS19410 | -
Nicotinate-Nucleotide Diphosphorylase (Carboxylating) | 2 H+ + 5-Phospho-alpha-D-ribose 1-diphosphate + quinolinate(2-) => CO2 + Nicotinate D-ribonucleotide + Diphosphate | cytosol | 2.4.2.19 | C802_RS09750 | -
Nicotinate-Nucleotide Adenylyltransferase | ATP + H+ + Nicotinate D-ribonucleotide => Deamino-NAD+ + Diphosphate | cytosol | 2.7.7.1, 2.7.7.18 | C802_RS13350 | -
NAD synthase (nh3) | ATP + Deamino-NAD+ + Ammonium => AMP + H+ + NAD+ + Diphosphate | cytosol | 6.3.1.5, 6.3.5.1 | C802_RS09800 | -
NAD Synthase (Glutamine-Hydrolysing) | ATP + Deamino-NAD+ + L-glutamine + H2O => AMP + L-glutamate + H+ + NAD+ + Diphosphate | cytosol | 6.3.5.1 | C802_RS09800 | -
Nicotinate-nucleotide dimethylbenzimidazole phosphoribosyltransferase | 5,6-Dimethylbenzimidazole + Nicotinate D-ribonucleotide => N1-(5-Phospho-alpha-D-ribosyl)-5,6-dimethylbenzimidazole + H+ + Nicotinate | cytosol | 2.4.2.21 | C802_RS06795 | -
NAPRTase | H+ + Nicotinate + 5-Phospho-alpha-D-ribose 1-diphosphate => Nicotinate D-ribonucleotide + Diphosphate | cytosol | 2.4.2.11 | - | -
Nicotinate D-Ribonucleotide Phosphohydrolase | H2O + Nicotinate D-ribonucleotide => Nicotinate D-ribonucleoside + phosphate | cytosol | 3.1.3.-, 3.1.3.5 | C802_RS12100 or C802_RS08325 or C802_RS12105 | -
nucleotide phosphatase | H+ + Nicotinate + alpha-D-Ribose 1-phosphate <=> Nicotinate D-ribonucleoside + phosphate | cytosol | 2.4.2.1 | C802_RS02760 or C802_RS07495 | -
L-aspartate oxidase | L-aspartate + O2 => Hydrogen peroxide + H+ + Iminoaspartate | cytosol | 1.4.3.16 | C802_RS19650 | -
NAD Kinase | ATP + NAD+ => ADP + H+ + NADP+ | cytosol | 2.7.1.23 | C802_RS16460 | -
NAD kinase (dTTP) | dTTP + NAD+ => dTDP + H+ + NADP+ | cytosol | 2.7.1.23 | C802_RS16460 | -
Purine-Nucleoside Phosphorylase | phosphate + N-Ribosylnicotinamide <=> H+ + Nicotinamide + alpha-D-Ribose 1-phosphate | cytosol | 2.4.2.-, 2.4.2.1 | (C802_RS07495 or C802_RS02760) or C802_RS02760 | -

Genes: C802_RS19650, C802_RS16460, C802_RS09800, C802_RS13350, C802_RS06795, C802_RS09750, C802_RS02760, C802_RS07495, C802_RS12100, C802_RS08325, C802_RS12105, C802_RS19410